Plant polysaccharide degradation in Escherichia coli MP021017 4
Subsystem of AGORA2 Escherichia coli MP021017 4, a genome-scale metabolic model of Escherichia coli MP021017 4, version 2.01. It holds 8 reactions and 9 genes.

1. UDP-apiose:apigenin 7-O-beta-D-glucoside 2-O-beta-D-apiofuranosyltransferase (ABGAFT)
   Apigenin 7-O-beta-D-glucoside + UDP-apiose <=> Apigenin 7-O-[beta-D-apiosyl-(1->2)-beta-D-glucoside] + H+ + UDP  (cytosol)
   Genes: ECMP0210174_RS02740

2. ATP:L-arabinose 1-phosphotransferase (ARABPT)
   L-arabinose + ATP <=> ADP + beta-L-Arabinose 1-phosphate  (cytosol)
   Genes: WP_000144074.1 or ECMP0210174_RS22940

3. a-galactosidase (stachyose) (STYSGH), EC 3.2.1.22
   H2O + Stachyose <=> D-Galactose + Raffinose  (cytosol)
   Genes: ECMP0210174_RS00585 or ECMP0210174_RS24050 or WP_000433621.1

4. Raffinose galactohydrolase (RAFGH), EC 3.2.1.22
   H2O + Raffinose => D-Galactose + Sucrose  (cytosol)
   Genes: ECMP0210174_RS24050 or ECMP0210174_RS00585 or WP_000433621.1

5. sucrose hydrolyzing enzyme (SUCR), EC 3.2.1.26
   H2O + Sucrose => D-Fructose + D-glucose  (cytosol)
   Genes: ECMP0210174_RS04340

6. raffinose hydrolyzing enzyme (RAFH), EC 3.2.1.26
   H2O + Raffinose => D-Fructose + Melibiose  (cytosol)
   Genes: ECMP0210174_RS00595

7. a-galactosidase (melibiose) (GALS3), EC 3.2.1.22
   H2O + Melibiose => D-Galactose + D-glucose  (cytosol)
   Genes: WP_000433621.1 or ECMP0210174_RS00585 or ECMP0210174_RS24050

8. Vicianin hydrolase (VCNH)
   Benzaldehyde cyanohydrin + Vicianose <=> H2O + (R)-Vicianin  (cytosol)
   Genes: ECMP0210174_RS21780

Genes: ECMP0210174_RS02740, WP_000144074.1, ECMP0210174_RS22940, WP_000433621.1, ECMP0210174_RS00585, ECMP0210174_RS24050, ECMP0210174_RS00595, ECMP0210174_RS04340, ECMP0210174_RS21780